One subsystem of Model Exported from COBRA Toolbox (hongzhonglu/yeast_GEM_multi_omics_analysis), a genome-scale metabolic model of Saccharomyces cerevisiae S288C: 5 reactions and 4 genes.

- 5,10-methylenetetrahydrofolate + H+ + NADPH => 5-methyltetrahydrofolate + NADP(+) in the cytoplasm. 5,10-methylenetetrahydrofolate reductase (NADPH), encoded by MET13 [YGL125W] or MET12 [YPL023C]. model.S(601,63) curated (PR #222)
- 5,10-methylenetetrahydrofolate + NADP(+) <=> 5,10-methenyl-THF + NADPH in the cytoplasm. methylenetetrahydrofolate dehydrogenase (NADP), encoded by ADE3 [YGR204W].
- 5,10-methenyl-THF + H2O <=> 10-formyl-THF + H+ in the cytoplasm. methenyltetrahydrofolate cyclohydrolase, encoded by ADE3 [YGR204W].
- ATP + formate + THF <=> 10-formyl-THF + ADP + phosphate in the cytoplasm. formate-tetrahydrofolate ligase, encoded by ADE3 [YGR204W].
- 5,10-methylenetetrahydrofolate + NAD => 5,10-methenyl-THF + NADH in the cytoplasm. methylenetetrahydrofolate dehydrogenase (NAD), encoded by MTD1 [YKR080W].

Subsystem: One carbon pool by folate